Cardiolipin Biosynthesis CL(i-12:0/15:0/20:0/i-24:0) (SMP0232420)

Organism: Homo sapiens
Category: Metabolite Pathway / Metabolic

Summary
Cardiolipin (CL) is an important component of the inner mitochondrial membrane where it constitutes about 20% of the total lipid composition. It is essential for the optimal function of numerous enzymes that are involved in mitochondrial energy metabolism (Wikipedia). Cardiolipin biosynthesis occurs mainly in the mitochondria, but there also exists an alternative synthesis route for CDP-diacylglycerol that takes place in the endoplasmic reticulum. This second route may supplement this pathway. All membrane-localized enzymes are coloured dark green in the image. First, dihydroxyacetone phosphate (or glycerone phosphate) from glycolysis is used by the cytosolic enzyme glycerol-3-phosphate dehydrogenase [NAD(+)] to synthesize sn-glycerol 3-phosphate. Second, the mitochondrial outer membrane enzyme glycerol-3-phosphate acyltransferase esterifies an acyl-group to the sn-1 position of sn-glycerol 3-phosphate to form 1-acyl-sn-glycerol 3-phosphate (lysophosphatidic acid or LPA). Third, the enzyme 1-acyl-sn-glycerol-3-phosphate acyltransferase converts LPA into phosphatidic acid (PA or 1,2-diacyl-sn-glycerol 3-phosphate) by esterifying an acyl-group to the sn-2 position of the glycerol backbone. PA is then transferred to the inner mitochondrial membrane to continue cardiolipin synthesis. Fourth, magnesium-dependent phosphatidate cytidylyltransferase catalyzes the conversion of PA into CDP-diacylglycerol. Fifth, CDP-diacylglycerol--glycerol-3-phosphate 3-phosphatidyltransferase synthesizes phosphatidylglycerophosphate (PGP). Sixth, phosphatidylglycerophosphatase and protein-tyrosine phosphatase dephosphorylates PGP to form phosphatidylglycerol (PG). Last, cardiolipin synthase catalyzes the synthesis of cardiolipin by transferring a phosphatidyl group from a second CDP-diacylglycerol to PG. It requires a divalent metal cation cofactor.

Reactions among these elements
1. Dihydroxyacetone phosphate + NADH => Glycerol 3-phosphate + NAD; catalyst: Glycerol-3-phosphate dehydrogenase [NAD(+)], cytoplasmic (GPD1)
2. Isododecanoyl-CoA + Glycerol 3-phosphate => Coenzyme A + LysoPA(i-12:0/0:0); catalyst: Glycerol-3-phosphate acyltransferase (GPAM)

Proteins
Glycerol-3-phosphate dehydrogenase [NAD(+)], cytoplasmic (GPD1, P21695); 1-Acyl-sn-glycerol-3-phosphate acyltransferase epsilon (AGPAT5, Q9NUQ2); Phosphatidate cytidylyltransferase 2 (CDS2, O95674); CDP-diacylglycerol--glycerol-3-phosphate 3-phosphatidyltransferase, mitochondrial (PGS1, Q32NB8); Phosphatidylglycerophosphatase and protein-tyrosine phosphatase 1 (PTPMT1, Q8WUK0); Glycerol-3-phosphate acyltransferase

Genes in the diagram
GPAM

Metabolites
Coenzyme A; Cytidine monophosphate; Cytidine triphosphate; Dihydroxyacetone phosphate; Glycerol 3-phosphate; Hydrogen Ion; Isododecanoyl-CoA; LysoPA(i-12:0/0:0); NAD; NADH; Pentadecanoyl-CoA; Pyrophosphate

References
PMID 16678169, PMID 21173190, PMID 22409430, PMID 18238778, PMID 16460752, PMID 24549054, PMID 7772607, PMID 14702039, PMID 17974005